Path2Models BMID000000141935: Biosynthesis of ansamycins
Organism: Flavobacteriaceae bacterium (strain 3519-10)
1 reaction and 4 genes.
The model assigns no subsystems; reactions are grouped by the KEGG pathway of their KEGG reaction, so a group may be only a fragment of its pathway. Arrows are two-way because the pipeline did not curate directions.

- sedoheptulose 7-phosphate(2-) + 1-deoxy-1-imino-D-erythrose 4-phosphate ⇌ 3-amino-3-deoxy-D-fructose 6-phosphate + D-ribose 5-phosphate in the intracellular. sedoheptulose-7-phosphate:D-glyceraldehyde-3-phosphate glycolaldehydetransferase (EC 2.2.1.-, 2.2.1.1), encoded by FIC_00505 or FIC_00506 or MetaCyc_GHFZ_505_MONOMER or MetaCyc_GHFZ_506_MONOMER.